One subsystem of Path2Models BMID000000142437, a genome-scale metabolic model of Chlamydia trachomatis serovar G (strain G/11222): 21 reactions and 8 genes.
The model assigns no subsystems; reactions are grouped by the KEGG pathway of their KEGG reaction, so a group may be only a fragment of its pathway. Arrows are two-way because the pipeline did not curate directions.

reaction | equation | compartment | EC | gene rule | PMID
5,10-Methylenetetrahydrofolate:glycine hydroxymethyltransferase | (6R)-5,10-methylenetetrahydrofolate + H2O + glycine <-> L-serine + (6S)-5,6,7,8-tetrahydrofolate | intracellular | 2.1.2.1 | G11222_02240 or MetaCyc_GJU4_458_MONOMER | -
5,6,7,8-tetrahydrofolate:NAD+ oxidoreductase | H(+) + NADH(2-) + dihydrofolate(2-) <-> (6S)-5,6,7,8-tetrahydrofolate + NAD(+) | intracellular | 1.5.1.3 | G11222_03235 | -
dihydrofolate:NAD+ oxidoreductase | H(+) + NADH(2-) + folate <-> dihydrofolate(2-) + NAD(+) | intracellular | 1.5.1.3 | G11222_03235 | -
5,6,7,8-tetrahydrofolate:NADP+ oxidoreductase | H(+) + dihydrofolate(2-) + NADPH <-> NADP(+) + (6S)-5,6,7,8-tetrahydrofolate | intracellular | 1.5.1.3 | G11222_03235 or MetaCyc_GJU4_645_MONOMER | -
dihydrofolate:NADP+ oxidoreductase | H(+) + NADPH + folate <-> dihydrofolate(2-) + NADP(+) | intracellular | 1.5.1.3 | G11222_03235 | -
5,10-Methylenetetrahydrofolate:dUMP C-methyltransferase | (6R)-5,10-methylenetetrahydrofolate + dUMP <-> dTMP + dihydrofolate(2-) | intracellular | 2.1.1.45 | MetaCyc_GJU4_645_MONOMER | -
5,10-methylenetetrahydrofolate:NADP+ oxidoreductase | (6R)-5,10-methylenetetrahydrofolate + NADP(+) <-> (6R)-5,10-methenyltetrahydrofolate + NADPH | intracellular | 1.5.1.5 | G11222_00410 or MetaCyc_GJU4_82_MONOMER | -
5,10-Methenyltetrahydrofolate 5-hydrolase (decyclizing) | H2O + (6R)-5,10-methenyltetrahydrofolate <-> H(+) + 10-formyltetrahydrofolate(2-) | intracellular | 3.5.4.9, 6.3.4.3 | G11222_00410 or MetaCyc_GJU4_82_MONOMER | -
10-Formyltetrahydrofolate:L-methionyl-tRNA N-formyltransferase | (6S)-5,6,7,8-tetrahydrofolate + N-formylmethionyl-tRNA(fMet) <-> 10-formyltetrahydrofolate(2-) + Met-tRNA(Met) | intracellular | 2.1.2.9 | G11222_02790 | -
10-Formyltetrahydrofolate amidohydrolase | H2O + 10-formyltetrahydrofolate(2-) <-> H(+) + formate + (6S)-5,6,7,8-tetrahydrofolate | intracellular | 3.5.1.10 | - | -
Formate:tetrahydrofolate ligase (ADP-forming) | ATP + formate + (6S)-5,6,7,8-tetrahydrofolate <-> 10-formyltetrahydrofolate(2-) + ADP + phosphate | intracellular | 3.5.4.9, 6.3.4.3 | - | -
5,6,7,8-tetrahydrofolate:NAD+ oxidoreductase | 2 H(+) + 2 NADH(2-) + folate <-> (6S)-5,6,7,8-tetrahydrofolate + 2 NAD(+) | intracellular | 1.5.1.3 | G11222_03235 | -
5,10-methylenetetrahydrofolate:NAD+ oxidoreductase | (6R)-5,10-methylenetetrahydrofolate + NAD(+) <-> NADH(2-) + (6R)-5,10-methenyltetrahydrofolate | intracellular | 1.5.1.15, 1.5.1.5 | G11222_00410 or MetaCyc_GJU4_82_MONOMER | -
5-Formyltetrahydrofolate cyclo-ligase (ADP-forming) | H(+) + ATP + 5-Formyltetrahydrofolate <-> H(+) + (6R)-5,10-methenyltetrahydrofolate + ADP + phosphate | intracellular | 6.3.3.2 | G11222_03435 | -
5-methyltetrahydrofolate:NAD+ oxidoreductase | H(+) + NADH(2-) + (6R)-5,10-methylenetetrahydrofolate <-> 5-methyltetrahydrofolate(2-) + NAD(+) | intracellular | 1.5.1.20 | - | -
Trimethylsulfonium:tetrahydrofolate N-methyltransferase | H(+) + 5-methyltetrahydrofolate(2-) + dimethyl sulfide <-> trimethylsulfonium + (6S)-5,6,7,8-tetrahydrofolate | intracellular | 2.1.1.19 | - | -
5,6,7,8-tetrahydrofolate:NADP+ oxidoreductase | 2 H(+) + 2 NADPH + folate <-> 2 NADP(+) + (6S)-5,6,7,8-tetrahydrofolate | intracellular | 1.5.1.3 | G11222_03235 | -
5,10-Methylenetetrahydrofolate:D-alanine 2-hydroxymethyltransferase | D-alanine zwitterion + (6R)-5,10-methylenetetrahydrofolate + H2O <-> 2-methylserine zwitterion + (6S)-5,6,7,8-tetrahydrofolate | intracellular | 2.1.2.7 | G11222_02240 | -
S-aminomethyldihydrolipoylprotein:(6S)-tetrahydrofolate aminomethyltransferase (ammonia-forming) | NH4(+) + dihydrolipoylprotein + (6R)-5,10-methylenetetrahydrofolate <-> (6S)-5,6,7,8-tetrahydrofolate + S(8)-aminomethyldihydrolipoylprotein | intracellular | 2.1.2.10 | G11222_02240 | -
5-Methyltetrahydrofolate:L-homocysteine S-methyltransferase | L-methionine zwitterion + (6S)-5,6,7,8-tetrahydrofolate <-> homocysteine zwitterion + 5-methyltetrahydrofolate(2-) | intracellular | 2.1.1.13, 2.1.1.14 | - | -
5-methyltetrahydrofolate:ferredoxin oxidoreductase | 2 H(+) + 2 reduced ferredoxin + (6R)-5,10-methylenetetrahydrofolate <-> 2 oxidized ferredoxin + 5-methyltetrahydrofolate(2-) | intracellular | 1.5.7.1 | - | -

Genes: G11222_02240, MetaCyc_GJU4_458_MONOMER, G11222_03235, MetaCyc_GJU4_645_MONOMER, G11222_00410, MetaCyc_GJU4_82_MONOMER, G11222_03435, G11222_02790

Subsystem: One carbon pool by folate